glyoxylate cycle in an organism or community that the file does not name
Subsystem of SGB_021 (petemeng/metagenomics-best-practices), a genome-scale metabolic model of an organism or community that the file does not name. It holds 10 reactions and 3 genes.

- NAD + L-Malate <-> H+ + NADH + Oxaloacetate in the cytosol. (S)-malate:NAD+ oxidoreductase (EC 1.1.1.37), encoded by SGB_021__k141_53921_3.
- H2O + Acetyl-CoA + Oxaloacetate -> H+ + CoA + Citrate in the cytosol. acetyl-CoA:oxaloacetate C-acetyltransferase (thioester-hydrolysing) (EC 2.3.3.3, 2.3.3.16, 2.3.3.1), encoded by SGB_021__k141_18488_8.
- Citrate <-> Isocitrate in the cytosol. citrate hydroxymutase (EC 4.2.1.3), encoded by SGB_021__k141_41845_8.
- Isocitrate <-> H2O + cis-Aconitate in the cytosol. isocitrate hydro-lyase (cis-aconitate-forming) (EC 4.2.1.3), encoded by SGB_021__k141_41845_8.
- Citrate <-> H2O + cis-Aconitate in the cytosol. citrate hydro-lyase (cis-aconitate-forming) (EC 4.2.1.3), encoded by SGB_021__k141_41845_8.
- D-threo-Isocitric acid <-> H2O + cis-Aconitate in the cytosol. isocitrate hydro-lyase (cis-aconitate-forming) (EC 4.2.1.3), encoded by SGB_021__k141_41845_8.
- D-erythro-Isocitric acid <-> H2O + cis-Aconitate in the cytosol. isocitrate hydro-lyase (cis-aconitate-forming) (EC 4.2.1.3), encoded by SGB_021__k141_41845_8.
- Citrate <-> D-threo-Isocitric acid in the cytosol. citrate hydroxymutase (EC 4.2.1.3), encoded by SGB_021__k141_41845_8.
- Citrate <-> D-erythro-Isocitric acid in the cytosol. citrate hydroxymutase (EC 4.2.1.3), encoded by SGB_021__k141_41845_8.
- NAD + 3-(3,5-Diiodo-4-hydroxyphenyl)lactate <-> H+ + NADH + 3,5-Diiodo-4-hydroxyphenylpyruvate in the cytosol. 3-(3,5-Diiodo-4-hydroxyphenyl)lactate:NAD+ oxidoreductase (EC 1.1.1.37), encoded by SGB_021__k141_53921_3.

Genes: SGB_021__k141_53921_3, SGB_021__k141_18488_8, SGB_021__k141_41845_8